29391.22 (emmamglass/PATHGENN): Phenylalanine metabolism
Organism: Gemella morbillorum
10 reactions and 17 genes.
The model file names no subsystems; reactions are grouped by the subsystem or pathway that their identifiers have in BiGG, VMH, KEGG or MetaCyc, so a group may be only a fragment of its pathway.
Gene identifiers with a prefix, such as dex:HWD60_13890, appear to be sequence matches in KEGG and can belong to other species.

- (3S)-3-Hydroxyadipyl-CoA ⇌ 5-Carboxy-2-pentenoyl-CoA + H2O in the cytosol. 2,3-Dehydroadipyl-Coa Hydratase (EC 4.2.1.17), encoded by dex:HWD60_13890.
- Hippurate + H2O ⇌ Benzoate + Glycine in the cytosol. N-Benzoylglycine amidohydrolase (EC 3.5.1.32), encoded by rhr:CKA34_20960 or ngg:RG540_CH38170.
- NAD + CoA + Acetaldehyde ⇌ NADH + Acetyl-CoA + H+ in the cytosol. Acetaldehyde Dehydrogenase (Acetylating) (EC 1.2.1.10), encoded by gmo:NCTC11323_01229.
- 2-Phenylacetamide + H2O + H+ ⇌ PACT + NH3 in the cytosol. 2-phenylacetamide amidohydrolase (EC 3.5.1.4), encoded by vei:Veis_0353 or gmo:NCTC11323_00329 or lagg:B0E33_10030 or fbt:D770_25305.
- ATP + CoA + PACT → Phenylacetyl-CoA + PPi + AMP + 2 H+ in the cytosol. Phenylacetate-Coa Ligase (EC 6.2.1.30), encoded by dov:DSCO28_35770 or dba:Dbac_1405 or dwd:DSCW_47150 or dalk:DSCA_28400.
- NADPH + O2 + H+ + Phenylacetyl-CoA → 2-(1,2-Epoxy-1,2-dihydrophenyl)acetyl-CoA + H2O + NADP in the cytosol. Phenylacetyl-Coa:Oxygen Oxidoreductase (1,2-Epoxidizing) (EC 1.14.13.149), encoded by pof:GS400_12190.
- Caffeoyl-CoA + S-Adenosyl-L-methionine ⇌ Feruloyl-CoA + S-Adenosyl-homocysteine + H+ in the cytosol. Caffeoyl-CoA O-methyltransferase (EC 2.1.1.104), encoded by bce:BC4378.
- Phenylpyruvate + L-Glutamate ⇌ L-Phenylalanine + 2-Oxoglutarate in the cytosol. Phenylalanine Transaminase (EC 2.6.1.1, 2.6.1.5, 2.6.1.57), encoded by gmo:NCTC11323_00845 or mdv:C5Q96_00430.
- Oxopent-4-enoate + H2O ⇌ 4-Hydroxy-2-oxovalerate in the cytosol. 2-oxopent-4-enoate hydratase (EC 4.2.1.80), encoded by ebw:BWG_0239.
- Pyruvate + Acetaldehyde ⇌ 4-Hydroxy-2-oxovalerate in the cytosol. 4-Hydroxy-2-Oxopentanoate Pyruvate-Lyase (Acetaldehyde-Forming) (EC 4.1.3.39), no gene assigned.